AGORA2 Bacteroides ovatus CL03T12C18: Exchange/demand reaction
Organism: Bacteroides ovatus CL03T12C18
569 reactions and 122 genes.

reaction | equation | compartment | EC | gene rule | PMID
DM_atp_c_: Demand for ATP, Cytosolic | ATP + H2O -> ADP + H+ + phosphate | cytosol | - | - | -
dreplication: DNA replication | -> DNA replication | cytosol | - | HMPREF1070_RS06980 and (HMPREF1070_RS07995 or HMPREF1070_RS19645 or WP_004326949.1 or WP_004324711.1 or HMPREF1070_RS15970 or HMPREF1070_RS11615 or WP_004323792.1 or WP_004325218.1 or HMPREF1070_RS25965 or HMPREF1070_RS24470 or WP_004326132.1 or WP_004325214.1) and unknown genes and HMPREF1070_RS20205 and HMPREF1070_RS01345 and HMPREF1070_RS26135 and unknown gene and (WP_004323870.1 or HMPREF1070_RS25525 or WP_004325469.1 or WP_004291456.1 or WP_004326100.1 or WP_032532245.1) and HMPREF1070_RS24825 and unknown gene and (gyrA or HMPREF1070_RS10840) and unknown genes and (Bovatus_RS07720 or HMPREF1070_RS06300 or WP_004325128.1) and unknown gene and HMPREF1070_RS08690 and HMPREF1070_RS10885 and HMPREF1070_RS10910 and (gyrB or HMPREF1070_RS22135) and HMPREF1070_RS12255 and HMPREF1070_RS08330 and HMPREF1070_RS21495 | -
pbiosynthesis: Protein biosynthesis | -> Protein biosynthesis | cytosol | - | (HMPREF1070_RS19435 or WP_008650541.1) and HMPREF1070_RS26320 and HMPREF1070_RS26385 and (HMPREF1070_RS15540 or HMPREF1070_RS12695) and HMPREF1070_RS11000 and HMPREF1070_RS26370 and HMPREF1070_RS17760 and HMPREF1070_RS25195 and HMPREF1070_RS03555 and HMPREF1070_RS26415 and HMPREF1070_RS26330 and HMPREF1070_RS08810 and HMPREF1070_RS10755 and unknown gene and HMPREF1070_RS10760 and HMPREF1070_RS02115 and HMPREF1070_RS08605 and (WP_004326516.1 or HMPREF1070_RS06850) and unknown gene and HMPREF1070_RS13510 and HMPREF1070_RS26300 and HMPREF1070_RS26250 and HMPREF1070_RS26350 and HMPREF1070_RS20160 and HMPREF1070_RS19960 and HMPREF1070_RS20885 and HMPREF1070_RS26325 and HMPREF1070_RS26295 and HMPREF1070_RS04875 and HMPREF1070_RS26360 and HMPREF1070_RS04880 and HMPREF1070_RS25925 and HMPREF1070_RS26425 and HMPREF1070_RS04890 and HMPREF1070_RS15675 and HMPREF1070_RS19905 and HMPREF1070_RS26380 and HMPREF1070_RS26355 and HMPREF1070_RS26290 and HMPREF1070_RS19900 and unknown gene and HMPREF1070_RS17750 and unknown gene and HMPREF1070_RS26275 and HMPREF1070_RS26155 and HMPREF1070_RS26240 and HMPREF1070_RS02660 and HMPREF1070_RS26410 and HMPREF1070_RS17755 and HMPREF1070_RS26315 and HMPREF1070_RS17505 and HMPREF1070_RS26245 and HMPREF1070_RS26305 and HMPREF1070_RS26310 and HMPREF1070_RS23350 and unknown gene and HMPREF1070_RS03430 and HMPREF1070_RS26365 and HMPREF1070_RS22130 and HMPREF1070_RS26405 and HMPREF1070_RS26335 and unknown gene and HMPREF1070_RS23795 and HMPREF1070_RS19895 and HMPREF1070_RS08600 and HMPREF1070_RS26285 and HMPREF1070_RS08595 and HMPREF1070_RS25510 and HMPREF1070_RS19155 and HMPREF1070_RS20020 and HMPREF1070_RS26345 and HMPREF1070_RS26340 and HMPREF1070_RS26185 and HMPREF1070_RS26270 and HMPREF1070_RS22530 and HMPREF1070_RS11235 and HMPREF1070_RS26375 | -
rtranscription: RNA transcription | -> RNA transcription | cytosol | - | (WP_004324322.1 or HMPREF1070_RS22485) and HMPREF1070_RS23365 and HMPREF1070_RS10890 and unknown gene and HMPREF1070_RS26420 and HMPREF1070_RS26260 and HMPREF1070_RS22225 and HMPREF1070_RS26255 and (HMPREF1070_RS01640 or Bovatus_RS06505) and unknown genes and (HMPREF1070_RS09640 or WP_004321787.1) | -
Boundary reactions, cytosol, leaves the system: 2-(Hydroxymethyl)phenol; 4-Hydroxy-benzyl alcohol; 5-deoxyribose; 5-Methylthio-D-ribose; S-Adenosyl-4-methylthio-2-oxobutanoate; Biotin; 5-Deoxyadenosine; [ThiS protein].
Boundary reactions, extracellular space, both ways: 1,2-Diacyl-sn-glycerol (dioctadecanoyl, n-C18:0); (S)-propane-1,2-diol; 1-hydroxy S-ibuprofen; 1-hydroxy S-ibuprofen-glucuronide; 1-OH-midazolam-glucuronide; 1-OH-midazolam; 2-hydroxy-atorvastatin-acid / ortho-hydroxy-atorvastatin acid; 2-hydroxy-atorvastatin-acyl-glucuronide; 2-hydroxy-atorvastatin-lactone / ortho-hydroxy-atorvastatin lactone; 2-hydroxy-atorvastatin-lactone-glucuronide; 2-hydroxy-S-ibuprofen; 2-hydroxy S-ibuprofen-glucuronide; 2-Oxobutanoate; 2-Hydroxycarbamazepine; 2-Hydroxy Carbamazepine Glucuronide; 2-Hydroxymetronidazole; 2-Hydroxymetronidazole Glucuronide; 2-o-methylfucose (rare sugar in rhamnogalacturonan II); 2-O-methylxylose (rare sugar in rhamnogalacturonan II); 3-deoxy-d-lyxo-heptulosaric acid (rare sugar in rhamnogalacturonan II); 3-hydroxy S-ibuprofen; 3-hydroxy S-ibuprofen-glucuronide; 3-methoxy-acetaminophen; 3-Hydroxycarbamazepine; 3-Hydroxy Carbamazepine Glucuronide; 3-Hydroxydesloratadine; 3-Hydroxydesloratadine Glucuronide; 3-Hydroxy N-Desethylamiodarone (3-Hydroxy_MDEA) (M8); 3-Hydroxy N-Desethylamiodarone Glucuronide (3-Hydroxy_MDEA_Glc) (M15); 3-Hydroxymorphinan; 3-Hydroxymorphinan O-Glucuronide; 4-Aminobutanoate; 4-Dehydroxytempol; 4-Dehydroxytempol 1-O-Glucuronide; 4-OH-midazolam-glucuronide; 4-Hydroxydiclofenac; 4-Hydroxydiclofenac Glucuronide; 4-Hydroxybenzyl Ketoprofen; 4-Hydroxybenzyl Ketoprofen Glucuronide; 4-Hydroxy Levamisole (M1); 4-Hydroxy Levamisole Glucuronide; 4-Hydroxymethamphetamine; 4-Hydroxymethamphetamine Glucuronide; 4-Hydroxypropanolol; 4-Hydroxypropranolol Glucuronide; 4-Hydroxytriazolam; 4-Hydroxy Triazolam Glucuronide; 4-Hydroxyvoriconazole; 4-Hydroxyvoriconazole Glucuronide; 4-OH-midazolam; 5-Hydroxy-Sulfapyridine; 5-Hydroxy-Sulfapyridine-O-Glucuronide; 5-hydroxy-fluvastatin; 5-hydroxy-fluvastatin-glucuronide; 6-beta-OH-gliclazide; 6-beta-OH-gliclazide-glucuronide; 6-hydroxy-fluvastatin; 6-hydroxy-fluvastatin-glucuronide; 7-Aminoclonazepam; 7-beta-OH-gliclazide; 7-beta-OH-gliclazide-glucuronide; 7-hydroxy-Efavirenz; 7-hydroxy-Efavirenz Glucuronide; 8,14-Dihydroxyefavirenz; 8,14-Dihydroxyefavirenz Glucuronide; 8-hydroxy-Efavirenz; 8-hydroxy-Efavirenz Glucuronide; chenodeoxycholate; Valeric Acid; N-Hydroxylated Phenacetin; N-Hydroxylated Phenacetin Glucuronide; R-6-Hydroxywarfarin; R-6-Hydroxywarfarin Glucuronate; R-7-Hydroxywarfarin; R-7-Hydroxy Warfarin Glucuronate; R-8-Hydroxywarfarin; R-8-Hydroxywarfarin Glucuronate; S-4-Hydroxywarfarin; S-4-Hydroxywarfarin Glucuronate; S-6-Hydroxywarfarin; S-6-Hydroxywarfarin Glucuronate; Tyr-194 of apo-glycogenin protein (primer for glycogen synthesis); Acetate; Acetyl 4-Aminobenzoylglycine; Acetyl 4-Aminobenzoylglycine Glucuronide; Aceric acid (3-C-carboxy-5-deoxy-l-xylose) (rare sugar in rhamnogalacturonan II); N-acetyl-D-galactosamine; Dimer GalNAc-GlcA; Dimer GalNAc-IdoA; Dimer GalNAc-IdoA2S; N-acetyl-D-glucosamine; acetaminophen/ paracetamol; Acetaminophen Glucuronide; Acetaminophen glucuronide; Adenine; Adenosine; Adenosylcobalamin; L-alanyl-L-aspartate; L-alanyl-L-glutamine; L-alanyl-L-glutamate; L-alanylglycine; L-alanyl-L-histidine; L-alanyl-L-leucine; L-alanyl-L-threonine; Alginic acid, polymer of (LGulA)3 (ManA)3; 4-Hydroxyalprazolam; 4-Hydroxyalprazolam Glucuronide; Alpha-Hydroxyalprazolam; Alpha-Hydroxyalprazolam Glucuronide; Desmethylalfentanil (AM14); Desmethylalfentanil Glucuronide (AM14 Glucuronide); AM1c (cyclosporine); AM1c-glucuronide (cyclosporine); N-(4-Hydroxyphenyl)Propanamide (AM5); N-(4-Hydroxyphenyl)Propanamide Glucuronide (AM5 Glucuronide); Desmethylnoralfentanil (AM6); Desmethylnoralfentanil Glucuronide (AM6 Glucuronide); Amiodarone; Carboxylamiodarone (M12); Carboxylamiodarone Glucuronide (M19); Amiodarone Glucuronide (M16); 4-Aminobenzoylglycine; 4-Aminobenzoylglycine Glucuronide; Oxidation Product Of M3 M6; Amantadine M6 Glucuronide; Amylopectin, 900 repeat units; amylose (n=300 repeat units, alpha-1,4-glc); 7-Amino Nitrozepam; D-Apiose (rare sugar in rhamnogalacturonan II); L-arabinose; Arabinan; Larch arabinogalactan; Arabinoxylan; Arabinotriose; Arsenobetaine; atorvastatin-acid; atorvastatin-acyl-glucuronide / G2; atorvastatin-ether-glucuronide -G1; atorvastatin-lactone; atorvastatin-lactone-ether-glucuronide / G3; beta-glucans; (Bis-(P-Hydroxyphenyl)-Pyridyl-2-Methane; Bis-(P-Hydroxy-Phenyl)-Pyridyl-2-Methane Glucuronide; BILR 355; BILR M10; BILR M12; BILR M14; BILR M15; BILR M16; BILR M7.
Boundary reactions, extracellular space, both ways: Brivudine; Bosentan; Bosentan Glucuronide; n-butylamine; (E)-5-(2-Bromovinyl)Uracil; benzoate; Benzoic Acid Glucuronide; Benzamide; calcium(2+); S-carboxy ibuprofen; S-carboxy ibuprofen glucuronide; Cob(I)alamin; Cob(II)alamin; Carbamazepine; Carbamazepine Glucuronide; Cadmium; CD6168; CD6168 Glucuronide; cellobiose; L-cysteinylglycine; Chloramphenicol; Chloramphenicol 3-Glucuronide; Cholate; Chloride; Celecoxib; Carboxycelecoxib; Carboxycelecoxib Glucuronide; Celecoxib Glucuronide; Clopidogrel Carboxylic Acid; Clopidogrel Acyl-Beta-D-Glucuronide; Carbon dioxide; Co2+; chromate; cerivastatin-M1; cerivastatin-M23; chondroitin sulfate A (GalNAc4S-GlcA) proteoglycan; Dimer GalNAc4S-GlcA; Not degradable product CSABCPASE_A/B, Gal4S-Gal-Xyl-L-Ser-protein; chondroitin sulfate B / dermatan sulfate (IdoA2S-GalNAc4S) proteoglycan; Dimer GalNAc4S-IdoA2S; chondroitin sulfate C (GalNAc6S-GlcA) proteoglycan; Dimer GalNAc6S-GlcA; Not degradable product CSABCPASE_C, Gal6S-Gal-Xyl-L-Ser-protein; crotonobetaine; Cu2+; cerivastatin-M1-glucuronide; cerivastatin-M23-glucuronide; L-cysteine; Cytidine; Clonazepam; Deaminated Amiodarone (M5); Deaminated Amiodarone Glucuronide (M14); 2-deoxyadenosine; Diclofenac; Diclofenac Acyl Glucuronide; deoxycholic acid; Deoxycytidine; Di-N-Desethylamiodarone (DDEA); Di-N-Desethylamiodarone Glucuronide Conjugate (DDEA_Glc); Desmethylastemizole; Desmethylastemozole Glucuronide; Dextran 40, 1,6-alpha-D-Glucan; Dextrin; Gemcitabine; 2,2-Difluorodeoxyuridine; glycochenodeoxycholate; Deoxyguanosine; Diacetyl; Digoxin; Digoxin 16-Glucuronide; Deoxyinosine; Deleobuvir; Deleobuvir Glucuronide; Dimethylamine; 5-O-Desmethyl Donepezil; 6-O-Desmethyldonepezil; Donepezil Metabolite M11; Donepezil Metabolite M12; Donepezil Metabolite M13; Donepezil Metabolite M14; Donepezil Metabolite M9; Etravarine Dihydroxylated (M4, M5, M6); Etravarine Dihydroxylated Glucuronide; Dihydroxyvoriconazole; Dihydroxyvoriconazole Glucuronide; Deoxyuridine; Dextrorphan; Dextrorphan O-Glucuronide; Efavirenz; Efavirenz Glucuronide; Eltrombopag; Eltrombopag Glucuronide (M2); Eltrombopag M3 (Glucuronide Conjugate); Eltrombopag M4 (Glucuronide Conjugate); Estradiol c; 17beta-estradiol 3-glucosiduronic acid; Estriol c; 16-Glucuronide-estriol; Estrone cytosol; estrone 3-glucosiduronic acid; Ezetimibe; Ezetimibe Glucuronide; Fe2+; Fe3+; Formate; D-Fructose; L-fucose; Fumarate; fluvastatin; fluvstatin-glucuronide; des-isopropyl-dihydro-fluvastatin-tetranor; des-isopropyl-dihydro-fluvastatin-tetranor-glucuronide; D-Galactose; Carob galactomannan; galactitol; D-Galacturonate; D-Glucosamine; Glucosamine 2,6-sulfate; gamma-butyrobetaine; glycocholate; glucuronide-conjugate of 3-methoxy-acetaminophen; D-glucose; Konjac glucomannan; D-glucuronate; Galantamine; Galantamine Glucuronide; Glycine; Glycyl-L-asparagine; Glycyl-L-aspartate; glycine betaine; Gly-Cys; Glycyl-L-glutamine; Glycyl-L-glutamate; glycogen, structure 2 (glycogenin-1,6-{7[1,4-Glc], 4[1,4-Glc]}); glycogen, structure 4 (glycogenin-1,6-{2[1,4-Glc], [1,4-Glc]}); glycogen, structure 5 (glycogenin-2[1,4-Glc]); Glycylleucine; Glycyl-L-methionine; Glycylphenylalanine; Glycylproline; Glycyl-L-tyrosine; Gemfibrozil; Gemfibrozil 1-O-Beta-Glucuronide; Gemfibrozil M1 (4-Ring Hydroxylated Metabolite); Gemfibrozil M2 (Benzyl Alcohol Metabolite); Gemfibrozil M3 (Benzoic Acid Metabolite); M3 Glucuronide; M2 Glucuronide; M1 Glucuronide; Guanosine.
Boundary reactions, extracellular space, both ways: glucuronide-thiomethyl-acetaminophen conjugate; L-Guluronic acid; proton; Hydrogen; Water; Hydrogen sulfide; hyaluronan; hyaluronan degradation product 1; hyaluronan biosynthesis, precursor 1; Hg2+; Homogalacturonan, 100 galacturonate residues. Assumed to be methylated/ acetylated in every 5th residue. Citrus HG consists of 7... <Preview truncated at 128 characters>; heparan sulfate proteoglycan; Heparan sulfate degradation product 1; Heparan sulfate degradation product 10; Heparan sulfate degradation product 11; Heparan sulfate degradation product 12; Heparan sulfate degradation product 13; Heparan sulfate degradation product 14; Heparan sulfate degradation product 15; Heparan sulfate degradation product 2; Heparan sulfate degradation product 3; Heparan sulfate degradation product 4; Heparan sulfate degradation product 5; Heparan sulfate degradation product 6; Heparan sulfate degradation product 7; Heparan sulfate degradation product 8; Heparan sulfate degradation product 9; Undegradable product Heparan sulfate; Hesperetin; Hesperetin 3,7-Diglucuronide; Hesperetin 3-O-Glucuronide (Aglycone Of Hesperidin); Hesperetin 3-O-Sulfate; Hesperetin 3-O-Glucuronide 7-Sulfate; Hesperetin 7-O-Glucuronide (Aglycone Of Hesperidin); Hesperetin 7-O-Sulfate; Hesperetin 7-O-Glucuronide 3-Sulfate; ibuprofen-S; ibuprofen acyl glucuronide; L-iduronate; Indomethacin; Indomethacin Glucuronide; Indole; Inosine; Chicory inulin; Indinavir; Indanyl Glucuronide M1; Isobutyrate, 2-Methylpropanoate; Isocaproate; Isosorbide 5-Mononitrate; Isosorbide 5-Mononitrate 2-Beta-D-Glucuronide; Isovalerate, 3-Methylbutanoate; potassium; 3-Deoxy-D-manno-2-octulosonate; Kestose (2 fru, 1 glc inulin-type fructo-oligosaccharide); Kestopentaose (4 fru, 1 glc inulin-type fructo-oligosaccharide); Kestotetraose (3 fru, 1 glc inulin-type fructo-oligosaccharide); Ketoprofen (2-(3-Benzoylphenyl)Propionic Acid); Ketoprofen Glucuronide; D-lactate; L-lactate; Lactulose; Lactose; L-leucine; Losartan-E3174/ losartan-M6; Losartan; Losartan-N1-glucuronide; Losartan-M4 (glucuronide derivative); Losartan-N2-glucuronide / Losartan-M7; L-lysine; Maltose; maltotriose; D-Mannose; Alpha-mannan, yeast, has a MW of about 25000 (PMID: 5461381), equals ~ 140 mannose units. ID according to iMM904; D-Mannuronic acid; mannotriose (beta-1,4); Midazolam; Midazolam Glucuronide; Midazolam-Glucuronide; methanol; D-Methionine; L-methionine; L-methionyl-L-alanine; L-methionine-R-sulfoxide; L-Methionine Sulfoxide; magnesium; Misonidazole; Misonidazole Glucuronide; Mn2+; Menaquinone 7; Menaquinone 8; Morphine; Morphine 3-Glucuronide; Morphine 6-Glucuronide; Metronidazole; Metronidazole Beta-D-Glucuronide; Sodium; Nitrosochloramphenicol; Ammonium; Nitrite; L-Norvaline; Nisoldipine (M5); Nisoldipine (M5) Glucuronide; Norverapamil; Norverapamil Glucuronide; Nitrazepam, Benzalin, Neozepam; O2; O-Desmethylepigalantamine; O-Desmethylepigalantamine Glucuronide; O-Desmethylgalantamine; O-Desmethylgalantamine Glucuronide; Etravarine Monohydroxylated (M1, M2, M3); Etravarine Monohydroxylated Glucuronide (M7); P-Hydroxyphenobarbital; Phenobarbital O-Glucuronide; phenylacetate; Lead; p-Cresol; 2-phenylethanamine; pectins; Pectic galactan (potato), gal: arab-L: rmn: galur = 78: 9: 4: 9 (www.megazyme.com). Assumed to consist of 100 sugars per macromo... <Preview truncated at 128 characters>; L-phenylalanine; Protoheme; p-hydroxyphenylpropionic acid; 3-(3-Hydroxyphenyl)Propionate Glucuronide; Phenacetin Glucuronide; hydrogenphosphate; Pimelate; Propionate; Diphosphate; L-proline; Probenecid; Probenecid Acyl Beta-D-Glucuronide; Prontosil; Prontosil Glucuronide; Propranolol; Propranolol Glucuronide; Paroxetine Mi; Paroxetine Mii; Paroxetine Mii Glucuronide; Paroxetine Mi Glucuronide; D-Psicose; Putrescine; pitavastatin; pitavastatin-glucuronide; pullulan (n=1200 repeat units, alpha-1,4 and alph-1,6 bounds); pravastatin; pravastatin glucuronide; Pyruvate; R406; Lactam N-Glucuronide Of R406.
Boundary reactions, extracellular space, both ways: R529; Glucuronide R529; R788 (Fostamatinib); Raffinose; Regorafenib; regorafenib-N-ß-glucuronide; Repaglinide; Repaglinide Acyl-Beta-D-Glucuronide; Potato rhamnogalacturonan I, MW assumed ~200000, 62 galur, 20 rmn, 12 gal, 3 arab-L, 1 xyl-D (www.megazyme.com, PMID: 16661590); Wine rhamnogalacturonan II, MW ~ 5-10 kDa, 37% galur, 16% rmn, 3% fuc-L, 11% arab-L, 6% gal, 5% glcur, 4% 2omfuc, 3% 2omxyl, 6% ... <Preview truncated at 128 characters>; D-ribose; L-Rhamnose; SKF 104557 (N-Despropyl Ropinirole); SKF 104557 Carbamyl Glucuronide; SKF 96990; SKF 96990 Glucuronide; Hydroxy Ropinirole; SKF 89124 Glucuronide; rosuvastatin; rosuvastatin-glucuronide; Salicin; Sb-611855 (Intermediate Of M3); Sb_Y (Intermediate Of M4); SCH 488128; SCH 57871; SCH 57871 Glucuronide; L-serine; Nw 1689 (N-Dealkylated Safinamide); Nw 1689 Acyl Glucuronide; Sulfathiazole; Sulfathiazole Glucuronide; simvastatin-acyl-glucuronide; 2-Sulfamoylacetylphenol; 2-Sulfamoylacetylphenol Glucuronide; simvastatin dihydroxy acid form; SN-38; SN38 glucuronide; sulfate; Spermidine; Sulfinpyrazone; Sulfinpyrazone Glucuronide; Sulfinpyrazone Sulfone; Sulfinpyrazone Sulfone Glucuronide; Sorivudine; Sitagliptin; Sitagliptin M3 (Ether Glucuronide Conjugate Of A Hydroxylated Derivative); Sitagliptin M4 (N-Carbomyl Glucuronide Conjugate); Stachyose; Succinate; Sucrose; N-(2-Methyl-3-Chlorophenyl)-Anthranilic Acid; Taurine; taurocholate; taurochenodeoxycholate; Taurodeoxycholic acid; Troglitazone; Troglitazone Glucuronide; thiomethyl-sulphoxide-conjugate-acetaminophen; Thymidine; Tolfenamic Acid; Tolfenamic Acid 1A; Tolfenamic Acid 1B; Tolfenamic Acid 1X; Tolfenamic Acid 2; Tolfenamic Acid 2A; Tolfenamic Acid 3; Tolfenamic Acid 4; N-(2-Hydroxymethyl-3-Chlorophenyl)-Anthranilic Acid; N-(2-Hydroxymethyl-3-Chloro-4-Hydroxyphenyl)-Anthranilic Acid; N-(2-Formyl-3-Chlorophenyl) Anthranilic Acid; N-(2-Methyl-3- Chloro-4-Hydroxyphenyl)-Anthranilic Acid; Tolfenamic Acid M4A; N-(2-Methyl-3-Chloro-5-Hydroxyphenyl)-Anthranilic Acid; Tolfenamic Acid M5A; Tolfenamic Acid M5B; N-(2-Carboxy-3-Chlorophenyl)-Anthranilic Acid; N-(2-Methyl-3-Chloro-4-Metoxyphenyl)-Anthranilic Acid; Telmisartan; Telmisartan Glucuronide; thiomethyl-conjugate-acetaminophen; Tolcapone; Tolcapone N-Acetyl Amino Metabolite; Tolcapone N-Acetyl Amino Glucuronide; Tolcapone Amine Derivative; Tolcapone Amine Glucuronide; Tolcapone 3-Beta-D-Glucuronide; Tempol 1-O-Glucuronide And 4-O-Glucoside; Tempol 4-O-Glucoside; Tempol 4-O-Glucuronide; Tempol Hydroxylamine; Trehalose; L-tryptophan; thiomethyl-sulphoxide-acetaminophen-glucuronide; Tyramine; uracil; Urea; Uridine; L-valine; Xanthine; aldehydo-D-xylose; Oat spelt xylan; Xyloglucan; Zinc.
Boundary reactions, cytosol, both ways: Produced biomass; Peptidoglycan polymer (n-1 subunits); Sulfur; Thiocarboxy-[ThiS protein].